AGORA 1.03 Pseudomonas aeruginosa NCGM2.S1: Nucleotide salvage pathway
Organism: Pseudomonas aeruginosa NCGM2.S1
4 reactions and 4 genes.

1. Adenine Phosphoribosyltransferase (ADPT), EC 2.4.2.7, 2.4.2.8
   Adenine + 5-Phospho-alpha-D-ribose 1-diphosphate → AMP + Diphosphate  (cytosol)
   Genes: 1089456.5.peg.2411

2. Guanine Phosphoribosyltransferase (GUAPRT), EC 2.4.2.22, 2.4.2.7, 2.4.2.8
   Guanine + 5-Phospho-alpha-D-ribose 1-diphosphate → GMP + Diphosphate  (cytosol)
   Genes: 1089456.5.peg.938

3. Hypoxanthine Phosphoribosyltransferase (Hypoxanthine) (HXPRT), EC 2.4.2.8
   Hypoxanthine + 5-Phospho-alpha-D-ribose 1-diphosphate → IMP + Diphosphate  (cytosol)
   Genes: 1089456.5.peg.938

4. uracil phosphoribosyltransferase (UPPRT), EC 2.4.2.9
   5-Phospho-alpha-D-ribose 1-diphosphate + uracil → Diphosphate + UMP  (cytosol)
   Genes: (1089456.5.peg.937 or 1089456.5.peg.5776) and 1089456.5.peg.5776